Pantothenate and coa biosynthesis in Saccharomyces cerevisiae S288C
Subsystem of The Consensus Genome-Scale Metabolic Model of Yeast (hongzhonglu/digital_cell_course), a genome-scale metabolic model of Saccharomyces cerevisiae S288C. It holds 10 reactions and 10 genes.

reaction | equation | compartment | EC | gene rule | PMID
r_0019: 2-dehydropantoate 2-reductase | 2-dehydropantoate + H+ + NADPH -> (R)-pantoate + NADP(+) | cytoplasm | 1.1.1.169 | PAN5 | -
r_0843: pantothenate synthase | (R)-pantoate + ATP + beta-alanine -> (R)-pantothenate + AMP + diphosphate + H+ | cytoplasm | 6.3.2.1 | PAN6 | -
r_0842: pantothenate kinase | (R)-pantothenate + ATP -> (R)-4'-phosphopantothenic acid + ADP + H+ | cytoplasm | 2.7.1.33 | CAB1 | -
r_0905: phosphopantothenate-cysteine ligase | (R)-4'-phosphopantothenic acid + CTP + L-cysteine -> CMP + diphosphate + H+ + N-[(R)-4-phosphonopantothenoyl]-L-cysteine | cytoplasm | 6.3.2.5 | CAB2 | -
r_0906: phosphopantothenoylcysteine decarboxylase | H+ + N-[(R)-4-phosphonopantothenoyl]-L-cysteine -> carbon dioxide + pantetheine 4'-phosphate | cytoplasm | 4.1.1.36 | CAB3 and SIS2 and VHS3 | -
r_0841: pantetheine-phosphate adenylyltransferase | ATP + H+ + pantetheine 4'-phosphate -> 3'-dephospho-CoA + diphosphate | cytoplasm | 2.7.7.3 | CAB4 | 19266201
r_1736: dephospho-CoA kinase | 3'-dephospho-CoA + ATP -> ADP + coenzyme A + H+ | cytoplasm | - | CAB5 | -
r_0063: 3-methyl-2-oxobutanoate hydroxymethyltransferase | 3-methyl-2-oxobutanoate + 5,10-methylenetetrahydrofolate + H2O -> 2-dehydropantoate + THF | mitochondrion | 2.1.2.11 | ECM31 | -
r_1997: panthetheine-phosphate adenylyltransferase | ATP + H+ + pantetheine 4'-phosphate -> 3'-dephospho-CoA + diphosphate | mitochondrion | - | - | -
r_0334: dephospho-CoA kinase | 3'-dephospho-CoA + ATP -> ADP + coenzyme A + H+ | mitochondrion | 2.7.1.24 | CAB5 | -